One subsystem of BiGGr 562_46737, a genome-scale metabolic model of Escherichia coli (genome 562.46737): 8 reactions and 9 genes.
The model file names no subsystems; reactions are grouped by the subsystem or pathway that their identifiers have in BiGG, VMH, KEGG or MetaCyc, so a group may be only a fragment of its pathway.

- H2O + L-histidinol(1+) + 2 NAD(1-) -> 3 hydron + L-histidine zwitterion + 2 NADH(2-) in the cytosol. histidinol dehydrogenase (EC 1.1.1.23), encoded by BNDDDPBB_01892. Rhea 20641.
- ATP(4-) + D-ribofuranose 5-phosphate(2-) <-> adenosine 5'-monophosphate(2-) + hydron + 5-O-phosphonato-alpha-D-ribofuranosyl diphosphate(5-) in the cytosol. phosphoribosylpyrophosphate synthetase (EC 2.7.6.1), encoded by BNDDDPBB_03017. Rhea 15609.
- ATP(4-) + 5-O-phosphonato-alpha-D-ribofuranosyl diphosphate(5-) -> diphosphate(3-) + 1-(5-phospho-beta-D-ribosyl)-ATP(6-) in the cytosol. ATP phosphoribosyltransferase (EC 2.4.2.17), encoded by BNDDDPBB_01893. Rhea 18473.
- H2O + 1-(5-phospho-beta-D-ribosyl)-ATP(6-) -> hydron + diphosphate(3-) + 1-(5-phosphonato-beta-D-ribosyl)-5'-AMP(4-) in the cytosol. phosphoribosyl-ATP pyrophosphatase (EC 3.6.1.31), encoded by BNDDDPBB_01886. Rhea 22828.
- 1-(5-phospho-beta-D-ribosyl)-5-[(5-phospho-beta-D-ribosylamino)methylideneamino]imidazole-4-carboxamide(4-) <-> 5-[(5-phospho-1-deoxy-D-ribulos-1-ylimino)methylamino]-1-(5-phospho-beta-D-ribosyl)imidazole-4-carboxamide(4-) in the cytosol. 1-(5-phosphoribosyl)-5-[(5-phosphoribosylamino)methylideneamino)imidazole-4-carboxamide isomerase (EC 5.3.1.16), encoded by BNDDDPBB_01888. Rhea 15469.
- L-glutamine + 5-[(5-phospho-1-deoxy-D-ribulos-1-ylimino)methylamino]-1-(5-phospho-beta-D-ribosyl)imidazole-4-carboxamide(4-) -> 5-amino-1-(5-phospho-D-ribosyl)imidazole-4-carboxamide(2-) + D-erythro-1-(imidazol-4-yl)glycerol 3-phosphate(2-) + L-glutamate(1-) + hydron in the cytosol. Imidazole-glycerol-3-phosphate synthase (EC 2.4.2.-, 4.1.3.-, 4.3.2.), encoded by BNDDDPBB_01889 and BNDDDPBB_01887. Rhea 24793.
- D-erythro-1-(imidazol-4-yl)glycerol 3-phosphate(2-) -> H2O + 3-(imidazol-4-yl)-2-oxopropyl phosphate(2-) in the cytosol. imidazoleglycerol-phosphate dehydratase (EC 4.2.1.19), encoded by BNDDDPBB_01890. Rhea 11040.
- L-glutamate(1-) + 3-(imidazol-4-yl)-2-oxopropyl phosphate(2-) -> 2-oxoglutarate(2-) + L-histidinol phosphate(1-) in the cytosol. histidinol-phosphate transaminase (EC 2.6.1.9), encoded by BNDDDPBB_01891. Rhea 23744.

Subsystem: Histidine metabolism